Fatty Acid Biosynthesis (SMP0439067)

Organism: Citrobacter freundii UCI 31
Category: Metabolite Pathway / Metabolic
Propagated by homology from SMP0000919

Summary
The fatty acid biosynthesis starts from acetyl-CoA reacting either with a holo-[acp] through a 3-oxoacyl-[acp] synthase 3 resulting in an acetyl-[acp] or react with hydrogen carbonate through an ATP driven acetyl-CoA carboxylase resulting in a malonyl-CoA. Malonyl-CoA reacts with a holo-acp] through a malonyl-CoA-ACP transacylase resulting in a malonyl-[acp]. This compound can react with a KASI protein resulting in an acetyl-[acp]. A malonyl-[acp] can also react with an acetyl-[acp] through KASI and KASII or with acetyl-CoA through a beta-ketoacyl-ACP synthase to produce an acetoacetyl-[acp]. An acetoacetyl-[acp] is also known as a 3-oxoacyl-[acp]. A 3-oxoacyl-[acp] is reduced through a NDPH mediated 3-oxoacyl-[acp] reductase resulting in a (3R)-3-hydroxyacyl-[acp] (R3 hydroxydecanoyl-[acp]) which can either join the fatty acid metabolism, be dehydrated by an 3R-hydroxymyristoyl-[acp] dehydratase to produce a trans-2-enoyl-[acp] or be dehydrated by a hydroxydecanoyl-[acp] to produce a trans-delta2 decenoyl-[acp]. Trans-2-enoyl-[acp] is reduced by a NADH driven enoyl-[acp] reductase resulting in a 2,3,4-saturated fatty acyl-[acp]. This product then reacts with malonyl-[acp] through KASI and KASII resulting in a holo-acyl carrier protein and a 3- oxoacyl-[acp]. Trans-delta2 decenoyl-[acp] reacts with a 3-hydroxydecanoyl-[acp] dehydrase producing a cis-delta 3-decenoyl-ACP. This product then reacts with KASI to produce a 3-oxo-cis-delta5-dodecenoyl-[acp], which in turn is reduced by a NADPH driven 3-oxoacyl-[acp] resulting in a 3R-hydroxy cis delta5-dodecenoyl-acp. This product is dehydrated by a (3R)-hydroxymyristoyl-[acp] dehydratase resulting in a trans-delta 3- cis-delta 5-dodecenoyl-[acp] which in turn is reduced by a NADH driven enoyl-[acp] reductase resulting in a cis-delta5-dodecenoyl-acp which becomes a metabolite of fatty acid metabolism